# Valine, leucine and isoleucine degradation - Streptococcus pneumoniae OXC141 (serotype 3)
KEGG pathway snx00280
Organism: Streptococcus pneumoniae OXC141 (serotype 3) (Prokaryotes > Bacteria > Bacilli > Streptococcus)
The steps and any description are KEGG's general ones. This genome's genes are matched to them by orthology.
Class: Metabolism > Amino acid metabolism

[Reactions]
L-Leucine <=> 4-Methyl-2-oxopentanoate. L-Leucine + 2-Oxoglutarate <=> 4-Methyl-2-oxopentanoate + L-Glutamate (R01090, EC 2.6.1.42). Catalysed by branched-chain amino acid aminotransferase: SPNOXC07670, SPNOXC09580.
Enzyme N6-(dihydrolipoyl)lysine => Enzyme N6-(lipoyl)lysine. Enzyme N6-(dihydrolipoyl)lysine + NAD+ <=> Enzyme N6-(lipoyl)lysine + NADH + H+ (R07618, EC 1.8.1.4). Catalysed by dihydrolipoyl dehydrogenase: acoL (SPNOXC10450).
Acetyl-CoA + Acetoacetyl-CoA => (S)-3-Hydroxy-3-methylglutaryl-CoA. (S)-3-Hydroxy-3-methylglutaryl-CoA + CoA <=> Acetyl-CoA + H2O + Acetoacetyl-CoA (R01978, EC 2.3.3.10). Catalysed by hydroxymethylglutaryl-CoA synthase: mvaS (SPNOXC15190).
L-Valine <=> 3-Methyl-2-oxobutanoic acid. L-Valine + 2-Oxoglutarate <=> 3-Methyl-2-oxobutanoic acid + L-Glutamate (R01214, EC 2.6.1.42). Catalysed by branched-chain amino acid aminotransferase: SPNOXC07670, SPNOXC09580.
L-Isoleucine <=> (S)-3-Methyl-2-oxopentanoic acid. L-Isoleucine + 2-Oxoglutarate <=> (S)-3-Methyl-2-oxopentanoic acid + L-Glutamate (R02199, EC 2.6.1.42). Catalysed by branched-chain amino acid aminotransferase: SPNOXC07670, SPNOXC09580.
